Tyrosine metabolism in Bacillus cereus 95
Subsystem of AGORA2 Bacillus cereus 95, a genome-scale metabolic model of Bacillus cereus 95, version 2.01. It holds 10 reactions and 33 genes.

1. 3, 4-Dihydroxyphenylethyleneglycol:NAD+ Oxidoreductase, EC 1.1.1.1
   3,4-Dihydroxymandelaldehyde + H+ + NADH <=> 3,4-Dihydroxyphenylethyleneglycol + NAD+  (cytosol)
   Genes: WP_000645283.1 or WP_001158492.1 or BCERE0016_RS23335 or WP_000437346.1 or BCERE0016_RS11090 or WP_000644533.1 or WP_000546077.1 or BCERE0016_RS27365

2. Gentisate:oxygen 1,2-oxidoreductase (decyclizing)
   2,5-dihydroxybenzoate + O2 <=> H+ + Maleylpyruvate  (cytosol)
   Genes: BCERE0016_RS15150

3. 3-Maleylpyruvate cis-trans-isomerase
   Maleylpyruvate <=> 3-Fumarylpyruvate  (cytosol)
   Genes: WP_001214194.1 or WP_000727476.1

4. 2-hydroxyhepta-2,4-diene-1,7-dioate isomerase, EC 4.1.1.68
   2-Hydroxyhepta-2-4-dienedioate <=> 2-Oxohept-3-ene-1,7-dioate  (cytosol)
   Genes: WP_000780334.1

5. prephenate dehydrogenase, EC 1.3.1.12
   NAD+ + Prephenate => 3-(4-hydroxyphenyl)pyruvate + CO2 + NADH  (cytosol)
   Genes: 526979.3.3273_15.peg

6. 4-Hydroxyphenylpyruvate:Oxygen Oxidoreductase, EC 1.13.11.27
   3-(4-hydroxyphenyl)pyruvate + O2 => CO2 + homogentisate  (cytosol)
   Genes: (WP_000810914.1 or BCERE0016_RS01225) or (BCERE0016_RS01225 or WP_000810914.1)

7. Homogentisate:Oxygen 1, 2-Oxidoreductase (Decyclizing), EC 1.13.11.5
   homogentisate + O2 => 4-maleylacetoacetate + H+  (cytosol)
   Genes: WP_000499920.1 or BCERE0016_RS01215

8. Tyrosine Transaminase, EC 2.6.1.1, 2.6.1.5, 2.6.1.57, 2.6.1.9
   2-Oxoglutarate + L-tyrosine <=> 3-(4-hydroxyphenyl)pyruvate + L-glutamate  (cytosol)
   Genes: 526979.3.1654_17_20.peg or 526979.3.1654_17_20.peg or 526979.3.1681_21.peg or 526979.3.3087_21.peg or 526979.3.3152_21.peg or 526979.3.3274_17_20.peg or 526979.3.3274_17_20.peg or 526979.3.3374_21.peg or 526979.3.866_21.peg

9. PrephenateNADP+ oxidoreductase(decarboxylating), EC 1.3.1.13
   NADP+ + Prephenate => 3-(4-hydroxyphenyl)pyruvate + CO2 + NADPH  (cytosol)
   Genes: WP_001228119.1 or BCERE0016_RS14495

10. ATP:[protein]-L-tyrosine O-phosphotransferase (receptor-type)
   ATP + H+ + Protein tyrosine <=> Protein Tyrosine Phosphate + ADP  (cytosol)
   Genes: WP_000902011.1 or WP_000644073.1 or WP_000886981.1 or WP_000695263.1 or WP_000270743.1 or WP_000485094.1 or WP_000276077.1

Genes: WP_000645283.1, WP_001158492.1, BCERE0016_RS23335, WP_000437346.1, BCERE0016_RS11090, WP_000644533.1, WP_000546077.1, BCERE0016_RS27365, WP_000810914.1, BCERE0016_RS01225, BCERE0016_RS15150, WP_000499920.1, BCERE0016_RS01215, WP_000780334.1, WP_001214194.1, WP_000727476.1, 526979.3.3273_15.peg, WP_001228119.1, BCERE0016_RS14495, WP_000902011.1, WP_000644073.1, WP_000886981.1, WP_000695263.1, WP_000270743.1, WP_000485094.1, WP_000276077.1, 526979.3.1654_17_20.peg, 526979.3.1681_21.peg, 526979.3.3087_21.peg, 526979.3.3152_21.peg, 526979.3.3274_17_20.peg, 526979.3.3374_21.peg, 526979.3.866_21.peg